One subsystem of AGORA2 Salmonella enterica subsp enterica serovar Enteritidis str 648901 6 18, a genome-scale metabolic model of Salmonella enterica subsp enterica serovar Enteritidis str 648901 6 18, version 2.01: 15 reactions and 18 genes.

reaction | equation | compartment | EC | gene rule | PMID
3,4-Dihydroxy-2-butanone-4-phosphate synthase | D-ribulose 5-phosphate(2-) → 3,4-dihydroxy-2-butanone 4-phosphate + Formate + H+ | cytosol | 4.1.99.12 | 984230.3.2182_6.peg | -
riboflavin synthase | 4-(1-D-Ribitylamino)-5-aminouracil + 3,4-dihydroxy-2-butanone 4-phosphate → 6,7-Dimethyl-8-(1-D-ribityl)lumazine + 2 H2O + phosphate | cytosol | 2.5.1.9 | 984230.3.1399_8.peg | -
riboflavin synthase | 2 6,7-Dimethyl-8-(1-D-ribityl)lumazine → 4-(1-D-Ribitylamino)-5-aminouracil + Riboflavin | cytosol | 2.5.1.9 | 984230.3.2774_10.peg | -
CTP:riboflavin 5-phosphotransferase | CTP + Riboflavin ⇌ CDP + FMN + H+ | cytosol | - | WP_000706464.1 | -
Acid Phosphatase (FMN) | FMN + H2O → phosphate + Riboflavin | cytosol | 3.1.3.2 | WP_000217902.1 or WP_000985570.1 | -
Riboflavin Kinase | ATP + Riboflavin → ADP + FMN + H+ | cytosol | 2.7.1.26 | 984230.3.621_19_17.peg | -
FMN Adenylyltransferase | ATP + FMN + H+ → FAD + Diphosphate | cytosol | 2.7.7.2 | 984230.3.621_19_17.peg | -
diaminohydroxyphosphoribosylaminopryrimidine deaminase (25drapp) | 2,5-Diamino-6-(ribosylamino)-4-(3H)-pyrimidinone 5-phosphate + H2O + H+ → 5-Amino-6-(5-phosphoribosylamino)uracil + Ammonium | cytosol | 3.5.4.26 | 984230.3.1398_2_5.peg | -
5-amino-6-(5-phosphoribosylamino)uracil reductase | 5-Amino-6-(5-phosphoribosylamino)uracil + H+ + NADPH → 5-Amino-6-(5-phosphoribitylamino)uracil + NADP+ | cytosol | 1.1.1.193 | 984230.3.1398_2_5.peg | -
pyrimidine phosphatase | 5-Amino-6-(5-phosphoribitylamino)uracil + H2O → 4-(1-D-Ribitylamino)-5-aminouracil + phosphate | cytosol | 3.1.3.- | - | -
Ferroxidase | 4 Fe2+ + 4 H+ + O2 → 4 Fe3+ + 2 H2O | cytosol | 1.16.3.1 | SEEE1616_RS44485 | -
GTP cyclohydrolase II | GTP + 3 H2O → 2,5-Diamino-6-hydroxy-4-(5-phosphoribosylamino)-pyrimidine + Formate + 2 H+ + Diphosphate | cytosol | 3.5.4.25 | 984230.3.3469.peg | -
diaminohydroxyphosphoribosylaminopyrimidine deaminase | 2,5-Diamino-6-hydroxy-4-(5-phosphoribosylamino)-pyrimidine + H2O + H+ → 5-Amino-6-(5-phosphoribosylamino)uracil + Ammonium | cytosol | 3.5.4.26 | SEEE1616_RS32155 and SEEE1616_RS32155 | -
GTP diphosphokinase | ATP + GTP → AMP + Guanosine 3-diphosphate 5-triphosphate + H+ | cytosol | 2.7.6.5 | SEEE1616_RS37170 or SEEE1616_RS30185 | -
5-Nucleotidase (dTMP) | H2O + NMN → phosphate + N-Ribosylnicotinamide | cytosol | 3.1.3.35, 3.1.3.5, 3.1.3.89 | (SEEE1616_RS47990 or SEEE1616_RS40990 or SEEE1616_RS31790 or SEEE1616_RS27245) or SEEE1616_RS46145 | -

Subsystem: Vitamin B2 metabolism